# Peptidoglycan biosynthesis - Chlamydia trachomatis A/HAR-13
KEGG pathway cta00550
Organism: Chlamydia trachomatis A/HAR-13 (Prokaryotes > Bacteria > Chlamydiota > Chlamydia)
The steps and any description are KEGG's general ones. This genome's genes are matched to them by orthology.
Class: Metabolism > Glycan biosynthesis and metabolism

[Reactions]
UDP-N-acetyl-alpha-D-glucosamine => UDP-N-acetyl-3-(1-carboxyvinyl)-D-glucosamine. Phosphoenolpyruvate + UDP-N-acetyl-alpha-D-glucosamine <=> UDP-N-acetyl-3-(1-carboxyvinyl)-D-glucosamine + Orthophosphate (R00660, EC 2.5.1.7). Catalysed by UDP-N-acetylglucosamine 1-carboxyvinyltransferase: murA (CTA_0497).
UDP-N-acetyl-3-(1-carboxyvinyl)-D-glucosamine => UDP-N-acetylmuramate. UDP-N-acetylmuramate + NAD+ <=> UDP-N-acetyl-3-(1-carboxyvinyl)-D-glucosamine + NADH + H+ (R03191, EC 1.3.1.98). Catalysed by UDP-N-acetylmuramate dehydrogenase: murB (CTA_0906).
UDP-N-acetylmuramate => UDP-N-acetylmuramoyl-L-alanine. ATP + UDP-N-acetylmuramate + L-Alanine <=> ADP + Orthophosphate + UDP-N-acetylmuramoyl-L-alanine (R03193, EC 6.3.2.8). Catalysed by UDP-N-acetylmuramate--alanine ligase: murC-ddlA (CTA_0832).
UDP-N-acetylmuramoyl-L-alanine => UDP-N-acetylmuramoyl-L-alanyl-D-glutamate. ATP + UDP-N-acetylmuramoyl-L-alanine + D-Glutamate <=> ADP + Orthophosphate + UDP-N-acetylmuramoyl-L-alanyl-D-glutamate (R02783, EC 6.3.2.9). Catalysed by UDP-N-acetylmuramoylalanine--D-glutamate ligase: murD (CTA_0828).
UDP-N-acetylmuramoyl-L-alanyl-gamma-D-glutamyl-L-lysine + D-Alanyl-D-alanine => UDPMurNAc(oyl-L-Ala-D-gamma-Glu-L-Lys-D-Ala-D-Ala). ATP + UDP-N-acetylmuramoyl-L-alanyl-gamma-D-glutamyl-L-lysine + D-Alanyl-D-alanine <=> ADP + Orthophosphate + UDPMurNAc(oyl-L-Ala-D-gamma-Glu-L-Lys-D-Ala-D-Ala) (R04573, EC 6.3.2.10). Catalysed by UDP-N-acetylmuramoyl-tripeptide--D-alanyl-D-alanine ligase: murF (CTA_0826).
UDPMurNAc(oyl-L-Ala-D-gamma-Glu-L-Lys-D-Ala-D-Ala) + di-trans,poly-cis-Undecaprenyl phosphate => MurAc(oyl-L-Ala-D-gamma-Glu-L-Lys-D-Ala-D-Ala)-diphospho-undecaprenol. UDPMurNAc(oyl-L-Ala-D-gamma-Glu-L-Lys-D-Ala-D-Ala) + di-trans,poly-cis-Undecaprenyl phosphate <=> UMP + MurAc(oyl-L-Ala-D-gamma-Glu-L-Lys-D-Ala-D-Ala)-diphospho-undecaprenol (R05629, EC 2.7.8.13). Catalysed by phospho-N-acetylmuramoyl-pentapeptide-transferase: mraY (CTA_0827).
MurAc(oyl-L-Ala-D-gamma-Glu-L-Lys-D-Ala-D-Ala)-diphospho-undecaprenol => Undecaprenyl-diphospho-N-acetylmuramoyl-(N-acetylglucosamine)-L-alanyl-gamma-D-glutamyl-L-lysyl-D-alanyl-D-alanine. MurAc(oyl-L-Ala-D-gamma-Glu-L-Lys-D-Ala-D-Ala)-diphospho-undecaprenol + UDP-N-acetyl-alpha-D-glucosamine <=> Undecaprenyl-diphospho-N-acetylmuramoyl-(N-acetylglucosamine)-L-alanyl-gamma-D-glutamyl-L-lysyl-D-alanyl-D-alanine + UDP (R05662, EC 2.4.1.227). Catalysed by UDP-N-acetylglucosamine--N-acetylmuramyl-(pentapeptide) pyrophosphoryl-undecaprenol N-acetylglucosamine transferase: murG (CTA_0831).
UDP-N-acetylmuramoyl-L-alanyl-D-glutamate => UDP-N-acetylmuramoyl-L-alanyl-gamma-D-glutamyl-meso-2,6-diaminopimelate. ATP + UDP-N-acetylmuramoyl-L-alanyl-D-glutamate + meso-2,6-Diaminoheptanedioate <=> ADP + Orthophosphate + UDP-N-acetylmuramoyl-L-alanyl-gamma-D-glutamyl-meso-2,6-diaminopimelate (R02788, EC 6.3.2.13). Catalysed by UDP-N-acetylmuramoyl-L-alanyl-D-glutamate--2,6-diaminopimelate ligase: murE (CTA_0291).
UDP-N-acetylmuramoyl-L-alanyl-gamma-D-glutamyl-meso-2,6-diaminopimelate + D-Alanyl-D-alanine => UDP-N-acetylmuramoyl-L-alanyl-D-glutamyl-6-carboxy-L-lysyl-D-alanyl-D-alanine. ATP + UDP-N-acetylmuramoyl-L-alanyl-gamma-D-glutamyl-meso-2,6-diaminopimelate + D-Alanyl-D-alanine <=> ADP + Orthophosphate + UDP-N-acetylmuramoyl-L-alanyl-D-glutamyl-6-carboxy-L-lysyl-D-alanyl-D-alanine (R04617, EC 6.3.2.10). Catalysed by UDP-N-acetylmuramoyl-tripeptide--D-alanyl-D-alanine ligase: murF.
UDP-N-acetylmuramoyl-L-alanyl-D-glutamyl-6-carboxy-L-lysyl-D-alanyl-D-alanine + di-trans,poly-cis-Undecaprenyl phosphate => Undecaprenyl-diphospho-N-acetylmuramoyl-L-alanyl-D-glutamyl-meso-2,6-diaminopimeloyl-D-alanyl-D-alanine. UDP-N-acetylmuramoyl-L-alanyl-D-glutamyl-6-carboxy-L-lysyl-D-alanyl-D-alanine + di-trans,poly-cis-Undecaprenyl phosphate <=> UMP + Undecaprenyl-diphospho-N-acetylmuramoyl-L-alanyl-D-glutamyl-meso-2,6-diaminopimeloyl-D-alanyl-D-alanine (R05630, EC 2.7.8.13). Catalysed by phospho-N-acetylmuramoyl-pentapeptide-transferase: mraY.
Undecaprenyl-diphospho-N-acetylmuramoyl-L-alanyl-D-glutamyl-meso-2,6-diaminopimeloyl-D-alanyl-D-alanine => Undecaprenyl-diphospho-N-acetylmuramoyl-(N-acetylglucosamine)-L-alanyl-D-glutamyl-meso-2,6-diaminopimeloyl-D-alanyl-D-alanine. Undecaprenyl-diphospho-N-acetylmuramoyl-L-alanyl-D-glutamyl-meso-2,6-diaminopimeloyl-D-alanyl-D-alanine + UDP-N-acetyl-alpha-D-glucosamine <=> Undecaprenyl-diphospho-N-acetylmuramoyl-(N-acetylglucosamine)-L-alanyl-D-glutamyl-meso-2,6-diaminopimeloyl-D-alanyl-D-alanine + UDP (R05032, EC 2.4.1.227). Catalysed by UDP-N-acetylglucosamine--N-acetylmuramyl-(pentapeptide) pyrophosphoryl-undecaprenol N-acetylglucosamine transferase: murG.
UDP-N-acetyl-3-(1-carboxyvinyl)-D-glucosamine => UDP-N-acetylmuramate. UDP-N-acetylmuramate + NADP+ <=> UDP-N-acetyl-3-(1-carboxyvinyl)-D-glucosamine + NADPH + H+ (R03192, EC 1.3.1.98). Catalysed by UDP-N-acetylmuramate dehydrogenase: murB.
D-Alanine <=> D-Alanyl-D-alanine. ATP + 2 D-Alanine <=> ADP + Orthophosphate + D-Alanyl-D-alanine (R01150, EC 6.3.2.4). Catalysed by D-alanine-D-alanine ligase: murC-ddlA.
trans,trans-Farnesyl diphosphate => di-trans,poly-cis-Undecaprenyl diphosphate. trans,trans-Farnesyl diphosphate + 8 Isopentenyl diphosphate <=> di-trans,poly-cis-Undecaprenyl diphosphate + 8 Diphosphate (R06447, EC 2.5.1.31). Catalysed by undecaprenyl diphosphate synthase: uppS (CTA_0492).

[Other genes on the map]
pbp3 (CTA_0292): penicillin-binding protein [K03587; EC 3.4.16.4]
dacC (CTA_0601): D-alanyl-D-alanine carboxypeptidase [K07258; EC 3.4.16.4]
